One subsystem of 17485 (SBRG/Pseudomonas_putida_GEMs), a genome-scale metabolic model of an organism or community that the file does not name: 19 reactions and 15 genes.
The model file names no subsystems; reactions are grouped by the subsystem or pathway that their identifiers have in BiGG, VMH, KEGG or MetaCyc, so a group may be only a fragment of its pathway.

reaction | equation | compartment | EC | gene rule | PMID
Ampicilin transport out via proton antiport TtgABC system cytoplasmexternal | Ampicillin [cytosol] + H+ [compartment p] -> Ampicillin [extracellular space] + H+ [cytosol] | several | - | (PP_1386 and PP_1385 and PP_1384) or (PP_0958 and PP_0959 and PP_0960) | -
Ampicilin transport out via proton antiport TtgABC system periplasmexternal | Ampicillin [compartment p] + H+ [compartment p] -> Ampicillin [extracellular space] + H+ [cytosol] | several | - | (PP_1386 and PP_1385 and PP_1384) or (PP_0958 and PP_0959 and PP_0960) | -
Chloramphenicol extrusion | Chloramphenicol [cytosol] + H+ [compartment p] -> Chloramphenicol [extracellular space] + H+ [cytosol] | several | - | (PP_1386 and PP_1385 and PP_1384) or (PP_0958 and PP_0959 and PP_0960) | -
Chloramphenicol extrusion via ABC system | ATP [cytosol] + Chloramphenicol [cytosol] + H2O [cytosol] -> ADP [cytosol] + Chloramphenicol [extracellular space] + H+ [cytosol] + Phosphate [cytosol] | several | - | PP_2669 and PP_2668 and PP_2667 | -
Formaldehyde extrusion pump | Formaldehyde [cytosol] + H+ [compartment p] -> Formaldehyde [extracellular space] + H+ [cytosol] | several | - | PP_3425 and PP_3426 and PP_3427 | -
formaldehyde extrusion pp | Formaldehyde [cytosol] + H+ [compartment p] -> Formaldehyde [compartment p] + H+ [cytosol] | several | - | PP_2647 | -
indole 3 acetic acid export periplasm | H+ [compartment p] + Indole 3 acetate [cytosol] -> H+ [cytosol] + Indole 3 acetate [compartment p] | several | - | PP_3561 or PP_0926 | -
Indole transport out via proton antiport cytosolexternal | H+ [compartment p] + Indole [cytosol] -> H+ [cytosol] + Indole [extracellular space] | several | - | (PP_1386 and PP_1385 and PP_1384) or (PP_0958 and PP_0959 and PP_0960) | -
Indole transport out via proton antiport periplasmexternal | H+ [compartment p] + Indole [compartment p] -> H+ [cytosol] + Indole [extracellular space] | several | - | (PP_1386 and PP_1385 and PP_1384) or (PP_0958 and PP_0959 and PP_0960) | -
m xylene transport out via proton antiport cytosolexternal | H+ [compartment p] + M-Xylene [cytosol] -> H+ [cytosol] + M-Xylene [extracellular space] | several | - | (PP_1386 and PP_1385 and PP_1384) or (PP_0958 and PP_0959 and PP_0960) | -
m xylene transport out via proton antiport periplasmexternal | H+ [compartment p] + M-Xylene [compartment p] -> H+ [cytosol] + M-Xylene [extracellular space] | several | - | (PP_1386 and PP_1385 and PP_1384) or (PP_0958 and PP_0959 and PP_0960) | -
o xylene transport out via proton antiport cytosolexternal | H+ [compartment p] + O methyltoluene [cytosol] -> H+ [cytosol] + O methyltoluene [extracellular space] | several | - | (PP_1386 and PP_1385 and PP_1384) or (PP_0958 and PP_0959 and PP_0960) | -
o xylene transport out via proton antiport periplasmexternal | H+ [compartment p] + O methyltoluene [compartment p] -> H+ [cytosol] + O methyltoluene [extracellular space] | several | - | (PP_1386 and PP_1385 and PP_1384) or (PP_0958 and PP_0959 and PP_0960) | -
Phenylethanol extrusiont via ABC system | ATP [cytosol] + H2O [cytosol] + Phenylethyl alcohol [cytosol] -> ADP [cytosol] + H+ [cytosol] + Phenylethyl alcohol [extracellular space] + Phosphate [cytosol] | several | - | PP_2669 and PP_2668 and PP_2667 | -
p xylene transport out via proton antiport cytosolexternal | H+ [compartment p] + P-methyltoluene [cytosol] -> H+ [cytosol] + P-methyltoluene [extracellular space] | several | - | (PP_1386 and PP_1385 and PP_1384) or (PP_0958 and PP_0959 and PP_0960) | -
p xylene transport out via proton antiport periplasmexternal | H+ [compartment p] + P-methyltoluene [compartment p] -> H+ [cytosol] + P-methyltoluene [extracellular space] | several | - | (PP_1386 and PP_1385 and PP_1384) or (PP_0958 and PP_0959 and PP_0960) | -
Toluene transport out via proton antiport cytosolexternal | H+ [compartment p] + Toluene [cytosol] -> H+ [cytosol] + Toluene [extracellular space] | several | - | (PP_1386 and PP_1385 and PP_1384) or (PP_0958 and PP_0959 and PP_0960) | -
Toluene transport out via proton antiport periplasmexternal | H+ [compartment p] + Toluene [compartment p] -> H+ [cytosol] + Toluene [extracellular space] | several | - | (PP_1386 and PP_1385 and PP_1384) or (PP_0958 and PP_0959 and PP_0960) | -
Tetracycline transport via TtgABC system | H+ [compartment p] + Tetracycline [cytosol] -> H+ [cytosol] + Tetracycline [extracellular space] | several | - | (PP_1386 and PP_1385 and PP_1384) or (PP_0958 and PP_0959 and PP_0960) | -

Subsystem: Transport, solvent extrusion